Caprolactam degradation in Acidiphilium multivorum (strain DSM 11245 / JCM 8867 / AIU301)
Subsystem of Path2Models BMID000000140579, a genome-scale metabolic model of Acidiphilium multivorum (strain DSM 11245 / JCM 8867 / AIU301). It holds 5 reactions and 8 genes.
The model assigns no subsystems; reactions are grouped by the KEGG pathway of their KEGG reaction, so a group may be only a fragment of its pathway. Arrows are two-way because the pipeline did not curate directions.

reaction | equation | compartment | EC | gene rule | PMID
MNXR60328_i: (S)-3-hydroxyacyl-CoA:NAD+ oxidoreductase | H(+) + NADH(2-) + 3-oxoadipyl-CoA(5-) ⇌ 3-hydroxyadipyl-CoA + NAD(+) | intracellular | 1.1.1.157, 1.1.1.35 | ACMV_01710 or MetaCyc_GI8V_6_MONOMER | -
MNXR60329_i: (3S)-3-hydroxyacyl-CoA hydro-lyase | H2O + 2,3-didehydroadipoyl-CoA ⇌ 3-hydroxyadipyl-CoA | intracellular | 4.2.1.17 | ACMV_12450 or ACMV_14970 | -
MNXR60330_i: R06943 | FAD + cis-3,4-dehydroadipyl-CoA ⇌ FADH2 + 2,3-didehydroadipoyl-CoA | intracellular | 1.3.99.- | ACMV_16020 | -
MNXR6968_i: 6-oxohexanoate:NADP oxidoreductase | H2O + NADP(+) + 6-oxohexanoate ⇌ 2 H(+) + adipate(2-) + NADPH | intracellular | 1.2.1.4, 1.2.1.63 | ACMV_02220 | -
MNXR15422_i: epsilon-Caprolactone lactonohydrolase | H2O + hexano-6-lactone ⇌ H(+) + 6-hydroxyhexanoate | intracellular | 3.1.1.-, 3.1.1.17 | ACMV_29160 or ACMV_29210 | -